Cardiolipin Biosynthesis CL(15:0/16:1(9Z)/20:0/22:1(13Z)) (SMP0097922, PW098945)

Organism: Drosophila melanogaster
Category: Metabolite Pathway / Metabolic

Description
Cardiolipin (CL) is an important component of the inner mitochondrial membrane where it constitutes about 20% of the total lipid composition. It is essential for the optimal function of numerous enzymes that are involved in mitochondrial energy metabolism (Wikipedia). Cardiolipin biosynthesis occurs mainly in the mitochondria, but there also exists an alternative synthesis route for CDP-diacylglycerol that takes place in the endoplasmic reticulum. This second route may supplement this pathway. All membrane-localized enzymes are coloured dark green in the image. First, dihydroxyacetone phosphate (or glycerone phosphate) from glycolysis is used by the cytosolic enzyme glycerol-3-phosphate dehydrogenase [NAD(+)] to synthesize sn-glycerol 3-phosphate. Second, the mitochondrial outer membrane enzyme glycerol-3-phosphate acyltransferase esterifies an acyl-group to the sn-1 position of sn-glycerol 3-phosphate to form 1-acyl-sn-glycerol 3-phosphate (lysophosphatidic acid or LPA). Third, the enzyme 1-acyl-sn-glycerol-3-phosphate acyltransferase converts LPA into phosphatidic acid (PA or 1,2-diacyl-sn-glycerol 3-phosphate) by esterifying an acyl-group to the sn-2 position of the glycerol backbone. PA is then transferred to the inner mitochondrial membrane to continue cardiolipin synthesis. Fourth, magnesium-dependent phosphatidate cytidylyltransferase catalyzes the conversion of PA into CDP-diacylglycerol. Fifth, CDP-diacylglycerol--glycerol-3-phosphate 3-phosphatidyltransferase synthesizes phosphatidylglycerophosphate (PGP). Sixth, phosphatidylglycerophosphatase and protein-tyrosine phosphatase dephosphorylates PGP to form phosphatidylglycerol (PG). Last, cardiolipin synthase catalyzes the synthesis of cardiolipin by transferring a phosphatidyl group from a second CDP-diacylglycerol to PG. It requires a divalent metal cation cofactor.

Reactions and transport
1. NADH + Dihydroxyacetone phosphate + Hydrogen Ion => NAD + Glycerol 3-phosphate; catalysed by Glycerol-3-phosphate dehydrogenase [NAD(+)], cytoplasmic (Gpdh)
2. Pentadecanoyl-CoA + Glycerol 3-phosphate => Coenzyme A + LPA(15:0/0:0); catalysed by BcDNA.GH07066 (mino)
3. LPA(15:0/0:0) + Palmitoleyl-CoA => Coenzyme A + PA(15:0/16:1(9Z)); catalysed by 1-acyl-sn-glycerol-3-phosphate acyltransferase (Agpat1)
4. Transport: PA(15:0/16:1(9Z)) [Mitochondrial Outer Membrane] => PA(15:0/16:1(9Z)) [Mitochondrial Inner Membrane]
5. Cytidine triphosphate + PA(15:0/16:1(9Z)) => CDP-DG(15:0/16:1(9Z)) + Pyrophosphate; catalysed by Phosphatidate cytidylyltransferase (CdsA-RA); EC 2.7.7.41
6. CDP-DG(15:0/16:1(9Z)) + Glycerol 3-phosphate => Cytidine monophosphate + PGP(15:0/16:1(9Z)); catalysed by CDP-diacylglycerol--glycerol-3-phosphate 3-phosphatidyltransferase (PL D); EC 2.7.8.5
7. Water + PGP(15:0/16:1(9Z)) => PG(15:0/16:1(9Z)) + Phosphate; catalysed by Phosphatidylglycerophosphatase and protein-tyrosine phosphatase 1 (PTPMT1)
8. CDP-DG(20:0/22:1(13Z)) + PG(15:0/16:1(9Z)) => Cytidine monophosphate + CL(15:0/16:1(9Z)/20:0/22:1(13Z)); catalysed by Probable cardiolipin synthase (CMP-forming) (CLS)

Linked pathways
Glycolysis via Dihydroxyacetone phosphate

Proteins
Phosphatidate cytidylyltransferase (CdsA-RA, B6IDT4); BcDNA.GH07066 (mino, Q9Y137); 1-acyl-sn-glycerol-3-phosphate acyltransferase (Agpat1, Q9VYJ4); Glycerol-3-phosphate dehydrogenase [NAD(+)], cytoplasmic (Gpdh, Q9VML0); CDP-diacylglycerol--glycerol-3-phosphate 3-phosphatidyltransferase (PL D, Q9VE36); Phosphatidylglycerophosphatase and protein-tyrosine phosphatase 1 (PTPMT1, Q9VCI6); Probable cardiolipin synthase (CMP-forming) (CLS, Q9VBN4)

Metabolites
CDP-DG(15:0/16:1(9Z)); CDP-DG(20:0/22:1(13Z)); CL(15:0/16:1(9Z)/20:0/22:1(13Z)); Coenzyme A; Cytidine monophosphate; Cytidine triphosphate; Dihydroxyacetone phosphate; Glycerol 3-phosphate; Hydrogen Ion; LPA(15:0/0:0); NAD; NADH; PA(15:0/16:1(9Z)); PG(15:0/16:1(9Z)); PGP(15:0/16:1(9Z)); Palmitoleyl-CoA; Pentadecanoyl-CoA; Phosphate; Pyrophosphate; Water

References
PMID 21676256, PMID 22409430, PMID 21985965, PMID 10731132, PMID 12537568, PMID 12537572